Pathway: O-Antigen nucleotide sugar biosynthesis - Francisella tularensis subsp. holarctica OSU18
KEGG pathway fth00541
Organism: Francisella tularensis subsp. holarctica OSU18 (Prokaryotes > Bacteria > other Gammaproteobacteria > Francisella)
Projected from a reference pathway through KEGG orthologs, so not all of it need apply to this organism.
Class: Metabolism > Glycan biosynthesis and metabolism

UDP-GalNAcA biosynthesis, UDP-GlcNAc => UDP-GalNAcA (module M01036, complete in this genome)
1) UDP-N-acetyl-alpha-D-glucosamine => UDP-N-acetyl-2-amino-2-deoxy-D-glucuronate. UDP-N-acetyl-alpha-D-glucosamine + 2 NAD+ + H2O <=> UDP-N-acetyl-2-amino-2-deoxy-D-glucuronate + 2 NADH + 2 H+ (R00421, EC 1.1.1.136). Catalysed by UDP-N-acetyl-D-glucosamine/UDP-N-acetyl-D-galactosamine dehydrogenase: wecC (FTH_0596).
2) UDP-N-acetyl-2-amino-2-deoxy-D-glucuronate <=> UDP-N-acetyl-D-galactosaminuronic acid (R08706, EC 5.1.3.45). Catalysed by UDP-N-acetylglucosamine/UDP-N-acetyl-alpha-D-glucosaminouronate 4-epimerase: FTH_0597.
3) From the substrate of step 1: UDP-N-acetyl-alpha-D-glucosamine <=> UDP-N-acetyl-D-galactosamine (R00418, EC 5.1.3.7). Catalysed by UDP-N-acetylglucosamine/UDP-N-acetyl-alpha-D-glucosaminouronate 4-epimerase: FTH_0597.
4) UDP-N-acetyl-D-galactosamine => UDP-N-acetyl-D-galactosaminuronic acid. UDP-N-acetyl-D-galactosamine + 2 NAD+ + H2O <=> UDP-N-acetyl-D-galactosaminuronic acid + 2 NADH + 2 H+ (R06894, EC 1.1.1.-). Catalysed by UDP-N-acetyl-D-glucosamine/UDP-N-acetyl-D-galactosamine dehydrogenase: wecC.

Further reactions
- UDP-N-acetyl-alpha-D-glucosamine => UDP-2-acetamido-4-dehydro-2,6-dideoxyglucose. UDP-N-acetyl-alpha-D-glucosamine <=> UDP-2-acetamido-4-dehydro-2,6-dideoxyglucose + H2O (R10266, EC 4.2.1.135). Catalysed by UDP-N-acetylglucosamine 4,6-dehydratase: FTH_0592.
- D-Glucose 1-phosphate => dTDP-glucose. dTTP + D-Glucose 1-phosphate <=> Diphosphate + dTDP-glucose (R02328, EC 2.7.7.24). Catalysed by glucose-1-phosphate thymidylyltransferase: FTH_0605.
- D-Mannose 1-phosphate <=> GDP-mannose. GTP + D-Mannose 1-phosphate <=> Diphosphate + GDP-mannose (R00885, EC 2.7.7.13). Catalysed by mannose-1-phosphate guanylyltransferase: manC (FTH_0609).
- D-Glucose 1-phosphate <=> UDP-glucose. UTP + D-Glucose 1-phosphate <=> Diphosphate + UDP-glucose (R00289, EC 2.7.7.9). Catalysed by UTP--glucose-1-phosphate uridylyltransferase: galU (FTH_1320).
- N-Acetyl-alpha-D-glucosamine 1-phosphate => UDP-N-acetyl-alpha-D-glucosamine. UTP + N-Acetyl-alpha-D-glucosamine 1-phosphate <=> Diphosphate + UDP-N-acetyl-alpha-D-glucosamine (R00416, EC 2.7.7.23). Catalysed by bifunctional UDP-N-acetylglucosamine pyrophosphorylase / glucosamine-1-phosphate N-acetyltransferase: glmU (FTH_0450).

Other genes on the map
- galE (FTH_1393): UDP-glucose 4-epimerase [K01784; EC 5.1.3.2]
- FTH_0376: probable mannose-6-phosphate isomerase [K01809; EC 5.3.1.8]
- manB (FTH_0610): phosphomannomutase [K01840; EC 5.4.2.8]

Modules complete in this genome
- CMP-KDO biosynthesis, ribulose-5P => CMP-KDO (M00063)
- UDP-GalNAcA biosynthesis, UDP-GlcNAc => UDP-GalNAcA (M01036)
